1196190.3 (emmamglass/PATHGENN): Monoterpenoid biosynthesis
Organism: Listeria monocytogenes serotype 1/2a str. 10-1047
3 reactions and 1 gene.
The model file names no subsystems; reactions are grouped by the subsystem or pathway that their identifiers have in BiGG, VMH, KEGG or MetaCyc, so a group may be only a fragment of its pathway.

1. (-)-Limonene,NADPH:oxygen oxidoreductase (6-hydroxylating), EC 1.14.13.48
   NADPH + O2 + H+ + Limonene => (-)-trans-Carveol + H2O + NADP  (cytosol)
   Genes: ag:AAC25032

2. Carveol Dehydrogenase, EC 1.1.1.243
   NADP + (-)-trans-Carveol <=> Carvol + NADPH + H+  (cytosol)
   Genes: ag:AAC25032

3. (-)-Limonene,NADPH:oxygen oxidoreductase (7-hydroxylating), EC 1.14.13.49
   NADPH + O2 + H+ + Limonene => Perillyl alcohol + H2O + NADP  (cytosol)
   Genes: ag:AAC25032